Phosphatidylcholine Biosynthesis PC(16:1(9Z)/20:0) (SMP0014344, PW015215)

Organism: Homo sapiens
Category: Metabolite Pathway / Metabolic

Steps:
1. PS(16:1(9Z)/20:0) => PE(16:1(9Z)/20:0) + Carbon dioxide; catalyst: Phosphatidylserine decarboxylase proenzyme (PISD)
2. PE(16:1(9Z)/20:0) + S-Adenosylmethionine => S-Adenosylhomocysteine + PE-NMe(16:1(9Z)/20:0); catalyst: Phosphatidylethanolamine N-methyltransferase (PEMT)
3. PE-NMe(16:1(9Z)/20:0) + S-Adenosylmethionine => S-Adenosylhomocysteine + PE-NMe2(16:1(9Z)/20:0); catalyst: Phosphatidylethanolamine N-methyltransferase (PEMT); EC 2.1.1.71
4. PE-NMe2(16:1(9Z)/20:0) + S-Adenosylmethionine => PC(16:1(9Z)/20:0) + S-Adenosylhomocysteine; catalyst: Phosphatidylethanolamine N-methyltransferase (PEMT); EC 2.1.1.71
5. Ethanolamine + Adenosine triphosphate => Adenosine diphosphate + Hydrogen Ion + O-Phosphoethanolamine; catalyst: Choline kinase alpha (CHKA); EC 2.7.1.82
6. Cytidine triphosphate + O-Phosphoethanolamine => CDP-Ethanolamine + Pyrophosphate; catalyst: Ethanolamine-phosphate cytidylyltransferase (PCYT2); EC 2.7.7.14
7. CDP-Ethanolamine + DG(16:1(9Z)/20:0/0:0) => Cytidine monophosphate + PE(16:1(9Z)/20:0); catalyst: Choline/ethanolaminephosphotransferase 1 (CEPT1)
8. Choline + Adenosine triphosphate => Adenosine diphosphate + Phosphorylcholine; catalyst: Choline kinase alpha (CHKA)
9. Cytidine triphosphate + Phosphorylcholine => CDP-Choline + Pyrophosphate; catalyst: Choline-phosphate cytidylyltransferase A (PCYT1A); EC 2.7.7.15
10. DG(16:1(9Z)/20:0/0:0) + CDP-Choline => Cytidine monophosphate + PC(16:1(9Z)/20:0) + Hydrogen Ion; catalyst: Choline/ethanolaminephosphotransferase 1 (CEPT1)

Proteins:
Phosphatidylethanolamine N-methyltransferase (PEMT, Q9UBM1); Phosphatidylserine decarboxylase proenzyme (PISD, Q9UG56); Ethanolamine-phosphate cytidylyltransferase (PCYT2, Q99447); Choline/ethanolaminephosphotransferase 1 (CEPT1, Q9Y6K0); Choline kinase alpha (CHKA, P35790); Choline-phosphate cytidylyltransferase A (PCYT1A, P49585)

Metabolites:
Adenosine diphosphate; Adenosine triphosphate; CDP-Choline; CDP-Ethanolamine; Carbon dioxide; Choline; Cytidine monophosphate; Cytidine triphosphate; DG(16:1(9Z)/20:0/0:0); Ethanolamine; Hydrogen Ion; O-Phosphoethanolamine; PC(16:1(9Z)/20:0); PE(16:1(9Z)/20:0); PE-NMe(16:1(9Z)/20:0); PE-NMe2(16:1(9Z)/20:0); PS(16:1(9Z)/20:0); Phosphorylcholine; Pyrophosphate; S-Adenosylhomocysteine; S-Adenosylmethionine

Summary:
Phosphatidylcholines (PC) are a class of phospholipids that incorporate a phosphocholine headgroup into a diacylglycerol backbone. They are the most abundant phospholipid in eukaryotic cell membranes and has both structural and signalling roles. In eukaryotes, there exist two phosphatidylcholine biosynthesis pathways: the Kennedy pathway and the methylation pathway. The Kennedy pathway begins with the direct phosphorylation of free choline into phosphocholine followed by conversion into CDP-choline and subsequently phosphatidylcholine. It is the major synthesis route in animals. The methylation pathway involves the 3 successive methylations of phosphatidylethanolamine to form phosphatidylcholine. The first reaction of the Kennedy pathway involves the cytosol-localized enzyme choline/ethanolamine kinase catalyzing the conversion of choline into phosphocholine. Second, choline-phosphate cytidylyltransferase, localized to the endoplasmic reticulum membrane, catalyzes the conversion of phosphocholine to CDP-choline. Last, choline/ethanolaminephosphotransferase catalyzes phosphatidylcholine biosynthesis from CDP-choline. It requires either magnesium or manganese ions as cofactors. A parallel Kennedy pathway forms phosphatidylethanolamine from ethanolamine - the only difference being a different enzyme, ethanolamine-phosphate cytidylyltransferase, catalyzing the second step. Phosphatidylethanolamine is also synthesized from phosphatidylserine in the mitochondrial membrane by phosphatidylserine decarboxylase. Phosphatidylethanolamine funnels into the methylation pathway in which phosphatidylethanolamine N-methyltransferase (PEMT) then catalyzes three sequential N-methylation steps to convert phosphatidylethanolamine to phosphatidylcholine. PEMT uses S-adenosyl-L-methionine as a methyl donor.

References:
PMID 19915674, PMID 22791820, PMID 10893425, PMID 24387990, PMID 24387991, PMID 7918629, PMID 9083101, PMID 14702039